Glycerolipid metabolism in Saccharomyces cerevisiae S288C
Subsystem of DBVPG1788 (cdanielmachado/yeast_36_strains), a genome-scale metabolic model of Saccharomyces cerevisiae S288C. It holds 8 reactions and 13 genes.
The model file names no subsystems; reactions are grouped by the subsystem or pathway that their identifiers have in BiGG, VMH, KEGG or MetaCyc, so a group may be only a fragment of its pathway.

- D-Glyceraldehyde + H+ + Nicotinamide adenine dinucleotide phosphate - reduced => Glycerol + Nicotinamide adenine dinucleotide phosphate in the cytosol. Alcohol dehydrogenase  glycerol  NADP (EC 1.1.1.2, 1.1.1.21, 1.1.1.372), encoded by GRE3 or YPR1.
- Glycerol + Nicotinamide adenine dinucleotide phosphate => Dihydroxyacetone + H+ + Nicotinamide adenine dinucleotide phosphate - reduced in the cytosol. Glycerol dehydrogenase  NADP dependent (EC 1.1.1.156), encoded by GCY1.
- ATP + Dihydroxyacetone => ADP + Dihydroxyacetone phosphate + H+ in the cytosol. Dihydroxyacetone kinase (EC 2.7.1.29), encoded by DAK1 or DAK2.
- Dihydroxyacetone phosphate + H+ + Nicotinamide adenine dinucleotide - reduced => Glycerol 3-phosphate + Nicotinamide adenine dinucleotide in the mitochondria. Glycerol 3 phosphate dehydrogenase  NAD   mitochondrial (EC 1.1.1.8, 1.1.1.94), encoded by GPD2.
- Flavin adenine dinucleotide oxidized + Glycerol 3-phosphate => Dihydroxyacetone phosphate + Flavin adenine dinucleotide reduced in the mitochondria. Glycerol 3 phosphate dehydrogenase  FAD   mitochondrial (EC 1.1.5.3, 1.1.99.5), encoded by GUT2.
- 1 2 Diacylglycerol yeast specific + Phosphatidylcholine yeast specific => 1 Acyl sn glycerol 3 phosphocholine yeast specific + Triglyceride yeast specific in the cytosol. Phosphatidylcholine diacylglycerol acyltransferase, encoded by LRO1.
- H2O + 0.01 Triglyceride yeast specific => 0.01 1 2 Diacylglycerol yeast specific + 0.02 Decanoate (n-C10:0) + 0.06 Dodecanoate (n-C12:0) + H+ + 0.27 Hexadecanoate (n-C16:0) + 0.17 Hexadecenoate (n-C16:1) + 0.05 Octadecanoate (n-C18:0) + 0.24 Octadecenoate (n-C18:1) + 0.09 Octadecadienoate n C182 + 0.1 Tetradecanoate (n-C14:0) in the cytosol. Triacylglycerol lipase  yeast specific, encoded by TGL2 or TGL3.
- 0.01 1 2 Diacylglycerol yeast specific + 0.02 Decanoyl-CoA (n-C10:0CoA) + 0.06 Dodecanoyl-CoA (n-C12:0CoA) + 0.17 Hexadecenoyl-CoA (n-C16:1CoA) + 0.09 Octadecynoyl CoA n C182CoA + 0.24 Octadecenoyl-CoA (n-C18:1CoA) + 0.27 Palmitoyl-CoA (n-C16:0CoA) + 0.05 Stearoyl-CoA (n-C18:0CoA) + 0.1 Tetradecanoyl-CoA (n-C14:0CoA) => Coenzyme A + 0.01 Triglyceride yeast specific in the cytosol. Triglycerol synthesis, encoded by ARE1 or DGA1 or ARE2.